Path2Models BMID000000140586: Cysteine and methionine metabolism
Organism: Haemophilus ducreyi (strain 35000HP / ATCC 700724)
18 reactions and 18 genes.
The model assigns no subsystems; reactions are grouped by the KEGG pathway of their KEGG reaction, so a group may be only a fragment of its pathway. Arrows are two-way because the pipeline did not curate directions.

reaction | equation | compartment | EC | gene rule | PMID
ATP:L-aspartate 4-phosphotransferase | ATP + L-aspartate(1-) ⇌ 4-phosphonato-L-aspartic acid(2-) + ADP | intracellular | 2.7.2.4 | HD1375 or MetaCyc_GH5F_1245_MONOMER | -
L-Aspartate-4-semialdehyde:NADP+ oxidoreductase (phosphorylating) | H(+) + 4-phosphonato-L-aspartic acid(2-) + NADPH ⇌ L-aspartate 4-semialdehyde + NADP(+) + phosphate | intracellular | 1.2.1.11 | HD0847 or MetaCyc_GH5F_341_MONOMER or MetaCyc_GH5F_773_MONOMER | -
L-homoserine:NADP+ oxidoreductase | H(+) + L-aspartate 4-semialdehyde + NADPH ⇌ L-homoserine zwitterion + NADP(+) | intracellular | 1.1.1.3 | - | -
Methylthioadenosine methylthioribohydrolase | adenine + 5-S-methyl-5-thio-alpha-D-ribofuranose ⇌ 5'-S-methyl-5'-thioadenosine + H2O | intracellular | 3.2.2.16, 3.2.2.9 | HD1898 or MetaCyc_GH5F_1711_MONOMER | -
O3-acetyl-L-serine:hydrogen-sulfide 2-amino-2-carboxyethyltransferase | acetate + L-cysteine zwitterion ⇌ O-acetyl-L-serine zwitterion + hydrogen sulfide | intracellular | 2.5.1.47, 2.5.1.49, 2.5.1.65, 4.2.99.8 | HD0896 or MetaCyc_GH5F_815_MONOMER | -
acetyl-CoA:L-serine O-acetyltransferase | CoA + O-acetyl-L-serine zwitterion ⇌ acetyl-CoA(4-) + L-serine | intracellular | 2.3.1.30 | HD0659 or MetaCyc_GH5F_607_MONOMER | -
L-Serine hydro-lyase | 2-aminoacrylic acid + H2O ⇌ L-serine | intracellular | 4.3.1.17 | HD1142 | -
O3-Acetyl-L-serine acetate-lyase (adding hydrogen sulfide) | H(+) + S-sulfo-L-cysteine + acetate ⇌ trioxidosulfanidosulfate(1-) + O-acetyl-L-serine zwitterion | intracellular | 2.5.1.47, 2.5.1.48 | MetaCyc_GH5F_815_MONOMER | -
3-Mercaptopyruvate:cyanide sulfurtransferase | pyruvate + trioxidosulfanidosulfate(1-) ⇌ 3-mercaptopyruvate + HSO(3)(-) | intracellular | 2.8.1.2 | HD0795 | -
L-cysteine:2-oxoglutarate aminotransferase | 2-oxoglutarate + L-cysteine zwitterion ⇌ 3-mercaptopyruvate + glutamate(1-) | intracellular | 2.6.1.1 | HD1419 | -
L-Cysteine:2-oxoglutarate aminotransferase | 2-oxoglutarate + L-cysteine zwitterion ⇌ 3-mercaptopyruvate + L-glutamate | intracellular | 2.6.1.1, 2.6.1.3 | HD1419 | -
L-cysteate:2-oxoglutarate aminotransferase | 2-oxoglutarate + L-cysteate(1-) ⇌ 3-sulfonatopyruvate(2-) + L-glutamate | intracellular | 2.6.1.1 | HD1419 | -
3-sulfino-L-alanine:2-oxoglutarate aminotransferase | 2-oxoglutarate + 3-sulfino-L-alanine ⇌ 3-sulfinyl-pyruvate + L-glutamate | intracellular | 2.6.1.-, 2.6.1.1 | HD1419 | -
ATP:L-methionine S-adenosyltransferase | H2O + ATP + L-methionine zwitterion ⇌ diphosphate(3-) + S-adenosyl-L-methionine + phosphate | intracellular | 2.5.1.6 | HD0569 or MetaCyc_GH5F_520_MONOMER | -
S-(5-deoxy-D-ribos-5-yl)-L-homocysteine homocysteine-lyase [(4S)-4,5-dihydroxypentan-2,3-dione-forming] | homocysteine zwitterion + (S)-4,5-dihydroxypentane-2,3-dione ⇌ S-(5-deoxy-D-ribos-5-yl)-L-homocysteine zwitterion | intracellular | 4.4.1.21 | HD0370 or MetaCyc_GH5F_347_MONOMER | -
S-Adenosyl-L-homocysteine homocysteinylribohydrolase | adenine + S-(5-deoxy-D-ribos-5-yl)-L-homocysteine zwitterion ⇌ S-adenosyl-L-homocysteine + H2O | intracellular | 3.2.2.9 | HD1898 or MetaCyc_GH5F_1711_MONOMER | -
5-Methyltetrahydrofolate:L-homocysteine S-methyltransferase | L-methionine zwitterion + (6S)-5,6,7,8-tetrahydrofolate ⇌ homocysteine zwitterion + 5-methyltetrahydrofolate(2-) | intracellular | 2.1.1.13, 2.1.1.14 | - | -
5-Methyltetrahydropteroyltri-L-glutamate:L-homocysteine S-methyltransferase | homocysteine zwitterion + 5-methyltetrahydropteroyltri-L-glutamate(4-) ⇌ tetrahydropteroyltri-L-glutamate(4-) + L-methionine zwitterion | intracellular | 2.1.1.14 | - | -